One subsystem of Mannheimia succiniciproducens MBEL55E (ModelSEED/ProjectNotebooks), a genome-scale metabolic model of [Mannheimia] succiniciproducens MBEL55E: 6 reactions and 5 genes.
The model file names no subsystems; reactions are grouped by the subsystem or pathway that their identifiers have in BiGG, VMH, KEGG or MetaCyc, so a group may be only a fragment of its pathway.

reaction | equation | compartment | EC | gene rule | PMID
ATP:thiamine phosphotransferase | Thiamin + ATP <=> Thiamine phosphate + ADP | cytosol | 2.7.1.89 | GAP | -
2-Methyl-4-amino-5-hydroxymethylpyrimidine-diphosphate:4-methyl-5- | 4-Amino-2-methyl-5-diphosphomethylpyrimidine + H+ + 4-Methyl-5--2-phosphoethyl-thiazole <=> PPi + Thiamine phosphate | cytosol | 2.5.1.3 | peg_636 | -
ATP:thiamin-phosphate phosphotransferase | Thiamine phosphate + ATP <=> ADP + TPP | cytosol | 2.7.4.16 | peg_914 | -
1-Deoxy-D-xylulose-5-phosphate pyruvate-lyase (carboxylating) | Glyceraldehyde3-phosphate + Pyruvate + H+ => 1-deoxy-D-xylulose5-phosphate + CO2 | cytosol | 2.2.1.7 | peg_996 | -
ATP:4-amino-5-hydroxymethyl-2-methylpyrimidine 5-phosphotransferase | Toxopyrimidine + ATP <=> 4-Amino-5-phosphomethyl-2-methylpyrimidine + ADP | cytosol | 2.7.1.49 | peg_637 | -
ATP:4-amino-2-methyl-5-phosphomethylpyrimidine phosphotransferase | 4-Amino-5-phosphomethyl-2-methylpyrimidine + ATP <=> 4-Amino-2-methyl-5-diphosphomethylpyrimidine + ADP | cytosol | 2.7.4.7 | peg_637 | -

Genes: peg_636, peg_914, GAP, peg_996, peg_637

Subsystem: Thiamine metabolism